SRR9206141.asm1 (Gibbons-Lab/2021_microbiome_course_data): Alternate Carbon and Nitrogen source, Amines and Polyamines Metabolism
Organism: an organism or community that the file does not name
9 reactions and 3 genes.
The model file names no subsystems; reactions are grouped by the subsystem or pathway that their identifiers have in BiGG, VMH, KEGG or MetaCyc, so a group may be only a fragment of its pathway.

- Betaine aldehyde + H2O + NADP+ => Glycine betaine + 2 H+ + NADPH in the cytosol. Betaine-aldehyde dehydrogenase (EC 1.2.1.8), encoded by k141_57_13.
- Glycine betaine + H2O + O2 => N,N-Dimethylglycine + Formaldehyde + Hydrogen peroxide in the cytosol. Glycine betaine demethylase, no gene assigned.
- N,N-Dimethylglycine + H2O + NAD+ <=> Formaldehyde + H+ + NADH + Sarcosine in the cytosol. Dimethylglycine dehydrogenase, no gene assigned.
- O2 + Sarcosine + 5,6,7,8-Tetrahydrofolate => Glycine + Hydrogen peroxide + 5,10-Methylenetetrahydrofolate in the cytosol. Sarcosine oxidase  tetrahydrofolate dependent, encoded by k141_66_43.
- Choline sulfate + H2O => Choline + H+ + Sulfate in the cytosol. CHOLINE-SULFATASE-RXN (EC 3.1.6.6), encoded by k141_59_156.
- L-Carnitine + NAD+ => 3 dehydrocarnitine + H+ + NADH in the cytosol. Carnitine 3 dehydrogenase, no gene assigned.
- 3 dehydrocarnitine + Succinyl-CoA => 3 dehydrocarnitine coenzyme A + Succinate in the cytosol. 3 oxoacid CoA transferase  Succinyl CoA dehydrocarnitine, no gene assigned.
- CoA + 3 dehydrocarnitine coenzyme A <=> Acetyl-CoA + Glycine betaine coenzyme A in the cytosol. Glycine betaine CoA C acetyltransferase, no gene assigned.
- Glycine betaine coenzyme A + H2O => CoA + Glycine betaine + H+ in the cytosol. Glycine betaine CoA thioesterase, no gene assigned.